One subsystem of SGB_021 (petemeng/metagenomics-best-practices), a genome-scale metabolic model of an organism or community that the file does not name: 10 reactions and 3 genes.

reaction | equation | compartment | EC | gene rule | PMID
10-Formyltetrahydrofolate:L-glutamate ligase (ADP-forming) | ATP + L-Glutamate + 10-Formyltetrahydrofolate -> Phosphate + H+ + ADP + 10-Formyl-THF-L-glutamate | cytosol | 6.3.2.12 | SGB_021__k141_53745_3 | -
2-amino-4-hydroxy-6-hydroxymethyl-7,8-dihydropteridine:4-aminobenzoate 2-amino-4-hydroxydihydropteridine-6-methenyltransferase | ABEE + 6-hydroxymethyl dihydropterin -> H2O + Dihydropteroate | cytosol | 2.5.1.15 | SGB_021__k141_55961_7 | -
7,8-dihydropteroate:L-glutamate ligase (ADP-forming) | ATP + L-Glutamate + Dihydropteroate -> Phosphate + H+ + ADP + Dihydrofolate | cytosol | 6.3.2.12 | SGB_021__k141_53745_3 | -
5,6,7,8-Tetrahydrofolate:NAD+ oxidoreductase | NAD + Tetrahydrofolate <-> H+ + NADH + Dihydrofolate | cytosol | 1.5.1.3 | SGB_021__k141_20368_12 | -
5,6,7,8-Tetrahydrofolate:NADP+ oxidoreductase | NADP + Tetrahydrofolate <-> H+ + NADPH + Dihydrofolate | cytosol | 1.5.1.3 | SGB_021__k141_20368_12 | -
Dihydrofolate:NAD+ oxidoreductase | NAD + Dihydrofolate <-> H+ + NADH + Folate | cytosol | 1.5.1.3 | SGB_021__k141_20368_12 | -
Dihydrofolate:NADP+ oxidoreductase | H+ + NADPH + Folate -> NADP + Dihydrofolate | cytosol | 1.5.1.3 | SGB_021__k141_20368_12 | -
5,6,7,8-tetrahydrofolate:NADP+ oxidoreductase | 2 H+ + 2 NADPH + Folate -> 2 NADP + Tetrahydrofolate | cytosol | 1.5.1.3 | SGB_021__k141_20368_12 | -
5,6,7,8-Tetrahydrofolate:NAD+ oxidoreductase | 2 H+ + 2 NADH + Folate -> 2 NAD + Tetrahydrofolate | cytosol | 1.5.1.3 | SGB_021__k141_20368_12 | -
2-amino-4-hydroxy-6-hydroxymethyl-7,8-dihydropteridine-diphosphate:4-aminobenzoate 2-amino-4-hydroxydihydropteridine-6-methenyltransferase | ABEE + 2-Amino-4-hydroxy-6-hydroxymethyl-7-8-dihydropteridinediphosphate -> PPi + H+ + Dihydropteroate | cytosol | 2.5.1.15 | SGB_021__k141_55961_7 | -

Subsystem: tetrahydrofolate biosynthesis